GCA_900637515.1 (dienerlab/2026_strain_course): pyruvate fermentation to acetate II
Organism: an organism or community that the file does not name
4 reactions and 4 genes.

1. pyruvate:NAD+ 2-oxidoreductase (CoA-acetylating), EC 1.2.1.104
   Pyruvate + NAD + CoA -> CO2 + NADH + Acetyl-CoA  (cytosol)
   Genes: LR134375_1_1487 or LR134375_1_953

2. acetyl-CoA:phosphate acetyltransferase, EC 2.3.1.8
   Phosphate + Acetyl-CoA <-> CoA + Acetylphosphate  (cytosol)
   Genes: LR134375_1_1798

3. ATP:acetate phosphotransferase, EC 2.7.2.1
   ATP + Acetate <-> ADP + Acetylphosphate  (cytosol)
   Genes: LR134375_1_617

4. ATP:propanoate phosphotransferase, EC 2.7.2.15, 2.7.2.1
   ATP + Propionate <-> ADP + Propionyl phosphate  (cytosol)
   Genes: LR134375_1_617

Genes: LR134375_1_1487, LR134375_1_953, LR134375_1_1798, LR134375_1_617